A KEGG organism pathway
Organism: Kosakonia sp. SMBL-WEM22 (Prokaryotes > Bacteria > Enterobacteria > Kosakonia)
Genes are placed on KEGG's reference pathway by orthology. The organism may not use every step.

[Reactions]
* trans-3-Chloro-2-propene-1-ol => trans-3-Chloroallyl aldehyde. trans-3-Chloro-2-propene-1-ol + NAD+ <=> trans-3-Chloroallyl aldehyde + NADH + H+ (R05233, EC 1.1.1.1). Catalysed by alcohol dehydrogenase: HF650_07950, fucO (HF650_23900); S-(hydroxymethyl)glutathione dehydrogenase / alcohol dehydrogenase: HF650_11885; acetaldehyde dehydrogenase / alcohol dehydrogenase: adhE (HF650_12350); alcohol dehydrogenase, propanol-preferring: adhP (HF650_11320), adhP (HF650_12830).
* cis-3-Chloro-2-propene-1-ol => cis-3-Chloroallyl aldehyde. cis-3-Chloro-2-propene-1-ol + NAD+ <=> cis-3-Chloroallyl aldehyde + NADH + H+ (R05234, EC 1.1.1.1). Catalysed by alcohol dehydrogenase: HF650_07950, fucO; S-(hydroxymethyl)glutathione dehydrogenase / alcohol dehydrogenase: HF650_11885; acetaldehyde dehydrogenase / alcohol dehydrogenase: adhE; alcohol dehydrogenase, propanol-preferring: adhP.

Name of this pathway: Chloroalkane and chloroalkene degradation - Kosakonia sp. SMBL-WEM22
KEGG pathway kob00625
Class: Metabolism > Xenobiotics biodegradation and metabolism
